universal_model_io (krotlkpt/D_glgC_FBA): Murein Recycling
Organism: an organism or community that the file does not name
39 reactions.
The model file names no subsystems; reactions are grouped by the subsystem or pathway that their identifiers have in BiGG, VMH, KEGG or MetaCyc, so a group may be only a fragment of its pathway.

- H2O + Two disacharide linked murein units, tripeptide crosslinked tripeptide (A2pm->A2pm) (middle of chain) → Two linked disacharide tripeptide murein units (uncrosslinked, middle of chain) in the compartment p. Murein L,D-endopeptidase (murein3px3p) (periplasm), no gene assigned.
- Two linked disacharide tripeptide murein units (uncrosslinked, middle of chain) → 2 N-Acetyl-D-glucosamine(anhydrous)N-Acetylmuramyl-tripeptide in the compartment p. Murein lytic transglycosylase (murein3p3p) (periplasm), no gene assigned.
- N-Acetyl-D-glucosamine(anhydrous)N-Acetylmuramyl-tripeptide + H2O → L-alanine-D-glutamate-meso-2,6-diaminoheptanedioate + N-Acetyl-D-glucosamine(anhydrous)N-Acetylmuramic acid in the compartment p. N-Acetyl-D-glucosamine(anhydrous)N-Acetylmuramyl-tripeptide amidase (periplasm), no gene assigned.
- L-alanine-D-glutamate-meso-2,6-diaminoheptanedioate [compartment p] + ATP C10H12N5O13P3 [cytosol] + H2O [cytosol] → L-alanine-D-glutamate-meso-2,6-diaminoheptanedioate [cytosol] + ADP C10H12N5O10P2 [cytosol] + H+ [cytosol] + Phosphate [cytosol]. Tripeptide (LalaDgluMdap) transport via ABC system (periplasm), no gene assigned.
- L-alanine-D-glutamate-meso-2,6-diaminoheptanedioate + ATP C10H12N5O13P3 + UDP-N-acetylmuramate → ADP C10H12N5O10P2 + H+ + Phosphate + UDP-N-acetylmuramoyl-L-alanyl-D-gamma-glutamyl-meso-2,6-diaminopimelate in the cytosol. UDP-N-acetylmuramate:L-alanyl-gamma-D-glutamyl-meso-diaminopimelate ligase, no gene assigned.
- L-alanine-D-glutamate-meso-2,6-diaminoheptanedioate + H2O → Meso-2,6-Diaminoheptanedioate + L-alanine-D-glutamate in the cytosol. L-alanyl-gamma-D-glutamyl-meso-diaminopimelate hydrolase, no gene assigned.
- L-alanine-D-glutamate → L-alanine-L-glutamate in the cytosol. L-alanyl-gamma-glutamate epimerase (EC 5.1.1.20), no gene assigned.
- L-alanine-L-glutamate + H2O → L-Alanine + L-Glutamate in the cytosol. L-alanyl-gamma-L-glutamate peptidase (EC 3.4.13.18), no gene assigned.
- N-Acetyl-D-glucosamine(anhydrous)N-Acetylmuramic acid [compartment p] + H+ [compartment p] → N-Acetyl-D-glucosamine(anhydrous)N-Acetylmuramic acid [cytosol] + H+ [cytosol]. GlcNAc-anhMurNAc transport in via proton symport (periplasm), no gene assigned.
- N-Acetyl-D-glucosamine(anhydrous)N-Acetylmuramic acid + H2O → N-Acetyl-D-glucosamine + 1,6-anhydrous-N-Acetylmuramate in the cytosol. N-Acetyl-D-glucosamine(anhydrous)N-Acetylmuramyl beta -1,4-N-acetylglucosaminidase, no gene assigned.
- N-Acetyl-D-glucosamine + ATP C10H12N5O13P3 → N-Acetyl-D-glucosamine 6-phosphate + ADP C10H12N5O10P2 + H+ in the cytosol. N-acetylglucosamine kinase (EC 2.7.1.59), no gene assigned.
- 1,6-anhydrous-N-Acetylmuramate + ATP C10H12N5O13P3 + H2O → N-acetylmuramate 6-phosphate + ADP C10H12N5O10P2 + H+ in the cytosol. 1,6-anhydrous-N-Acetylmuramate kinase, no gene assigned.
- N-Acetyl-D-glucosamine(anhydrous)N-Acetylmuramyl-tripeptide [compartment p] + H+ [compartment p] → N-Acetyl-D-glucosamine(anhydrous)N-Acetylmuramyl-tripeptide [cytosol] + H+ [cytosol]. GlcNAc-anhMurNAc tripeptide transport in via proton symport (periplasm), no gene assigned.
- N-Acetyl-D-glucosamine(anhydrous)N-Acetylmuramyl-tripeptide + H2O → L-alanine-D-glutamate-meso-2,6-diaminoheptanedioate + N-Acetyl-D-glucosamine(anhydrous)N-Acetylmuramic acid in the cytosol. N-Acetyl-D-glucosamine(anhydrous)N-Acetylmuramyl-tripeptide amidase, no gene assigned.
- N-Acetyl-D-glucosamine(anhydrous)N-Acetylmuramyl-tripeptide + H2O → N-Acetyl-D-glucosamine + 1,6-anhydrous-N-Acetylmuramyl-tripeptide in the cytosol. N-Acetyl-D-glucosamine(anhydrous)N-Acetylmuramyl-tripeptide beta -1,4-N-acetylglucosaminidase, no gene assigned.
- 1,6-anhydrous-N-Acetylmuramyl-tripeptide + H2O → L-alanine-D-glutamate-meso-2,6-diaminoheptanedioate + 1,6-anhydrous-N-Acetylmuramate in the cytosol. Anhydrous-N-Acetylmuramyl-tripeptide amidase, no gene assigned.
- H2O + Two disacharide linked murein units, pentapeptide corsslinked tripeptide (A2pm->A2pm) (middle of chain) → Two linked disacharide pentapeptide and tripeptide murein units (uncrosslinked, middle of chain) in the compartment p. Murein L,D-endopeptidase (murein5px3p) (periplasm), no gene assigned.
- D-Alanyl-D-alanine + H2O → 2 D-Alanine in the cytosol. D-alanine-D-alanine dipeptidase (EC 3.4.13.22), no gene assigned.
- H2O + Two disacharide linked murein units, tripeptide crosslinked tetrapeptide (A2pm->D-ala) (middle of chain) → Two linked disacharide tetrapeptide and tripeptide murein units (uncrosslinked, middle of chain) in the compartment p. Murein D,D-endopeptidase (murein3px4p) (periplasm), no gene assigned.
- Two linked disacharide tetrapeptide and tripeptide murein units (uncrosslinked, middle of chain) → N-Acetyl-D-glucosamine(anhydrous)N-Acetylmuramyl-tripeptide + N-Acetyl-D-glucosamine(anhydrous)N-Acetylmuramyl-tetrapeptide in the compartment p. Murein lytic transglycosylase (murein4p3p) (periplasm), no gene assigned.
- N-Acetyl-D-glucosamine(anhydrous)N-Acetylmuramyl-tetrapeptide + H2O → D-Alanine + N-Acetyl-D-glucosamine(anhydrous)N-Acetylmuramyl-tripeptide in the compartment p. N-Acetyl-D-glucosamine(anhydrous)N-Acetylmuramyl-tetrapeptide L,D-carboxypeptidase (periplasmic), no gene assigned.
- N-Acetyl-D-glucosamine(anhydrous)N-Acetylmuramyl-tetrapeptide + H2O → L-alanine-D-glutamate-meso-2,6-diaminoheptanedioate-D-alanine + N-Acetyl-D-glucosamine(anhydrous)N-Acetylmuramic acid in the compartment p. N-Acetyl-D-glucosamine(anhydrous)N-Acetylmuramyl-tetrapeptide amidase (periplasm), no gene assigned.
- L-alanine-D-glutamate-meso-2,6-diaminoheptanedioate-D-alanine + H2O → L-alanine-D-glutamate-meso-2,6-diaminoheptanedioate + D-Alanine in the compartment p. Tetrapeptide L,D-carboxypeptidase (periplasm), no gene assigned.
- L-alanine-D-glutamate-meso-2,6-diaminoheptanedioate-D-alanine [compartment p] + ATP C10H12N5O13P3 [cytosol] + H2O [cytosol] → L-alanine-D-glutamate-meso-2,6-diaminoheptanedioate-D-alanine [cytosol] + ADP C10H12N5O10P2 [cytosol] + H+ [cytosol] + Phosphate [cytosol]. Tetrapeptide (LalaDgluMdapDala) transport via ABC system (periplasm), no gene assigned.
- L-alanine-D-glutamate-meso-2,6-diaminoheptanedioate-D-alanine + H2O → L-alanine-D-glutamate-meso-2,6-diaminoheptanedioate + D-Alanine in the cytosol. Tetrapeptide L,D-carboxypeptidase, no gene assigned.
- L-alanine-D-glutamate-meso-2,6-diaminoheptanedioate-D-alanine + ATP C10H12N5O13P3 + UDP-N-acetylmuramate → ADP C10H12N5O10P2 + H+ + Phosphate + UDP-N-acetylmuramoyl-L-alanyl-D-gamma-glutamyl-meso-2,6-diaminopimelate-D-alanine in the cytosol. UDP-N-acetylmuramate:L-alanyl-gamma-D-glutamyl-meso-diaminopimelate-D-alanine ligase, no gene assigned.
- H2O + UDP-N-acetylmuramoyl-L-alanyl-D-gamma-glutamyl-meso-2,6-diaminopimelate-D-alanine → D-Alanine + UDP-N-acetylmuramoyl-L-alanyl-D-gamma-glutamyl-meso-2,6-diaminopimelate in the cytosol. UDP-N-acetylmuramoyl-L-alanyl-D-gamma-glutamyl-meso-2,6-diaminopimelate-D-alanine L,D-carboxypeptidase, no gene assigned.
- N-Acetyl-D-glucosamine(anhydrous)N-Acetylmuramyl-tetrapeptide [compartment p] + H+ [compartment p] → N-Acetyl-D-glucosamine(anhydrous)N-Acetylmuramyl-tetrapeptide [cytosol] + H+ [cytosol]. GlcNAc-anhMurNAc tetrapeptide transport in via proton symport (periplasm), no gene assigned.
- N-Acetyl-D-glucosamine(anhydrous)N-Acetylmuramyl-tetrapeptide + H2O → D-Alanine + N-Acetyl-D-glucosamine(anhydrous)N-Acetylmuramyl-tripeptide in the cytosol. N-Acetyl-D-glucosamine(anhydrous)N-Acetylmuramyl-tetrapeptide L,D-carboxypeptidase, no gene assigned.
- N-Acetyl-D-glucosamine(anhydrous)N-Acetylmuramyl-tetrapeptide + H2O → L-alanine-D-glutamate-meso-2,6-diaminoheptanedioate-D-alanine + N-Acetyl-D-glucosamine(anhydrous)N-Acetylmuramic acid in the cytosol. N-Acetyl-D-glucosamine(anhydrous)N-Acetylmuramyl-tetrapeptide amidase, no gene assigned.
- N-Acetyl-D-glucosamine(anhydrous)N-Acetylmuramyl-tetrapeptide + H2O → N-Acetyl-D-glucosamine + 1,6-anhydrous-N-Acetylmuramyl-tetrapeptide in the cytosol. N-Acetyl-D-glucosamine(anhydrous)N-Acetylmuramyl-tetrapeptide beta -1,4-N-acetylglucosaminidase, no gene assigned.
- 1,6-anhydrous-N-Acetylmuramyl-tetrapeptide + H2O → L-alanine-D-glutamate-meso-2,6-diaminoheptanedioate-D-alanine + 1,6-anhydrous-N-Acetylmuramate in the cytosol. Anhydrous-N-Acetylmuramyl-tetrapeptide amidase, no gene assigned.
- 1,6-anhydrous-N-Acetylmuramyl-tetrapeptide + H2O → D-Alanine + 1,6-anhydrous-N-Acetylmuramyl-tripeptide in the cytosol. Anhydrous-N-Acetylmuramyl-tetrapeptide L,D-carboxypeptidase, no gene assigned.
- H2O + Two disacharide linked murein units, pentapeptide crosslinked tetrapeptide (A2pm->D-ala) (middle of chain) → Two linked disacharide pentapeptide and tetrapeptide murein units (uncrosslinked, middle of chain) in the compartment p. Murein D,D-endopeptidase (murein5px4p) (periplasm), no gene assigned.
- H2O + Three disacharide linked murein units (tetrapeptide crosslinked tetrapeptide (A2pm->D-ala) & tetrapeptide corsslinked tetrapeptide (A2pm->D-ala)) (middle of chain) → Three disacharide linked murein units (tetrapeptide crosslinked tetrapeptide (A2pm->D-ala), one uncrosslinked tetrapaptide) (middle of chain) in the compartment p. Murein D,D-endopeptidase (murein4px4px4p) (periplasm), no gene assigned.
- Three disacharide linked murein units (tetrapeptide crosslinked tetrapeptide (A2pm->D-ala), one uncrosslinked tetrapaptide) (middle of chain) → N-Acetyl-D-glucosamine(anhydrous)N-Acetylmuramyl-tetrapeptide + Two disacharide linked murein units, tetrapeptide corsslinked tetrapeptide (A2pm->D-ala) (middle of chain) in the compartment p. Murein lytic transglycosylase (murein4px4p4p) (periplasm), no gene assigned.
- H2O + Two disacharide linked murein units, tetrapeptide corsslinked tetrapeptide (A2pm->D-ala) (middle of chain) → Two linked disacharide tetrapeptide murein units (uncrosslinked, middle of chain) in the compartment p. Murein D,D-endopeptidase (murein4px4p) (periplasm), no gene assigned.
- Two linked disacharide tetrapeptide murein units (uncrosslinked, middle of chain) → 2 N-Acetyl-D-glucosamine(anhydrous)N-Acetylmuramyl-tetrapeptide in the compartment p. Murein lytic transglycosylase (murein4p4p) (periplasm), no gene assigned.
- D-Alanyl-D-alanine + H2O → 2 D-Alanine in the compartment p. D alanine D alanine dipeptidase (EC 3.4.13.22), no gene assigned.